One subsystem of GCF_964251825.1 (pascalaldo/bigg_models_data), a genome-scale metabolic model of an organism or community that the file does not name: 28 reactions and 6 genes.
The model file names no subsystems; reactions are grouped by the subsystem or pathway that their identifiers have in BiGG, VMH, KEGG or MetaCyc, so a group may be only a fragment of its pathway.

1. Aminopeptidase
   Gly asn L + H2O <=> L-Asparagine + Glycine  (cytosol)
   Genes: CLOINNGCF_964251825_17015

2. Aminopeptidase
   Gly asp L + H2O <=> L-Aspartate + Glycine  (cytosol)
   Genes: CLOINNGCF_964251825_17015

3. Aminopeptidase
   Ala L asp L + H2O <=> L-Alanine + L-Aspartate  (cytosol)
   Genes: CLOINNGCF_964251825_17015

4. L-alanine dehydrogenase, EC 1.4.1.1
   L-Alanine + H2O + Nicotinamide adenine dinucleotide => H+ + Nicotinamide adenine dinucleotide - reduced + Ammonium + Pyruvate  (cytosol)
   Genes: CLOINNGCF_964251825_05030

5. Aminopeptidase
   Ala-Gln + H2O <=> L-Alanine + L-Glutamine  (cytosol)
   Genes: CLOINNGCF_964251825_17015

6. Aminopeptidase
   H2O + H+ + Met L ala L C8H16N2O3S <=> L-Alanine + L-Methionine  (cytosol)
   Genes: CLOINNGCF_964251825_17015

7. Aminopeptidase
   Ala-L-Thr-L + H2O <=> L-Alanine + L-Threonine  (cytosol)
   Genes: CLOINNGCF_964251825_17015

8. Aminopeptidase
   L-alanylglycine + H2O <=> L-Alanine + Glycine  (cytosol)
   Genes: CLOINNGCF_964251825_17015

9. Aminopeptidase
   Ala L glu L + H2O <=> L-Alanine + L-Glutamate  (cytosol)
   Genes: CLOINNGCF_964251825_17015

10. Aminopeptidase
   Ala-Leu + H2O <=> L-Alanine + L-Leucine  (cytosol)
   Genes: CLOINNGCF_964251825_17015

11. Aminopeptidase
   Ala-His + H2O <=> L-Alanine + L-Histidine  (cytosol)
   Genes: CLOINNGCF_964251825_17015

12. Gly-Leu aminopeptidase
   Gly-Leu + H2O <=> Glycine + L-Leucine + H+  (cytosol)
   Genes: CLOINNGCF_964251825_17015

13. Aminopeptidase
   Gly-Gln + H2O <=> L-Glutamine + Glycine  (cytosol)
   Genes: CLOINNGCF_964251825_17015

14. Carbamoyl-phosphate synthase (glutamine-hydrolysing)
   2 ATP + L-Glutamine + H2O + Bicarbonate => 2 ADP + Carbamoyl phosphate + L-Glutamate + 2 H+ + Phosphate  (cytosol)
   Genes: CLOINNGCF_964251825_10095 and CLOINNGCF_964251825_10100

15. Aminopeptidase
   Gly glu L + H2O <=> L-Glutamate + Glycine  (cytosol)
   Genes: CLOINNGCF_964251825_17015

16. Ornithine transacetylase, EC 2.3.1.35
   N2-Acetyl-L-ornithine + L-Glutamate <=> N-Acetyl-L-glutamate + Ornithine  (cytosol)
   Genes: CLOINNGCF_964251825_19520

17. Aminopeptidase
   Gly-Met + H2O <=> Glycine + L-Methionine  (cytosol)
   Genes: CLOINNGCF_964251825_17015

18. Gly-Cys aminopeptidase
   Gly-Cys + H2O <=> L-Cysteine + Glycine + H+  (cytosol)
   Genes: CLOINNGCF_964251825_17015

19. Gly-Phe aminopeptidase
   Gly-Phe + H2O <=> Glycine + L-Phenylalanine + H+  (cytosol)
   Genes: CLOINNGCF_964251825_17015

20. Gly-Try aminopeptidase
   Gly-Tyr + H2O <=> Glycine + L-Tyrosine + H+  (cytosol)
   Genes: CLOINNGCF_964251825_17015

21. Phospho-threonine phosphatase
   H2O + L-Threonine O-3-phosphate <=> Phosphate + L-Threonine  (cytosol)
   Genes: CLOINNGCF_964251825_05450

22. L-Aspartate 2-oxoglutarate aminotransferase
   L-Arogenate + Oxaloacetate <=> L-Aspartate + Prephenate + H+  (cytosol)

23. Aminopeptidase
   Gly pro L C7H12N2O3 + H2O => Glycine + H+ + L-Proline  (cytosol)
   Genes: CLOINNGCF_964251825_17015

24. Aminopeptidase
   H2O + Proline-histidine-glutamine tripeptide => L-Glutamate + L-Histidine + L-Proline  (cytosol)
   Genes: CLOINNGCF_964251825_17015

25. Aminopeptidase
   H2O + Lysine-glutamine-glycine tripeptide => L-Glutamate + Glycine + L-Lysine  (cytosol)
   Genes: CLOINNGCF_964251825_17015

26. Aminopeptidase
   Glycine-glycine-glutamine tripeptide + H2O => L-Glutamine + 2 Glycine  (cytosol)
   Genes: CLOINNGCF_964251825_17015

27. Aminopeptidase
   H2O + Serine-glutamine-glycine tripeptide => L-Glutamate + Glycine + L-Serine  (cytosol)
   Genes: CLOINNGCF_964251825_17015

28. Shikimate kinase
   ATP + Shikimate => ADP + Shikimate 5-phosphate + H+  (cytosol)

Genes: CLOINNGCF_964251825_05030, CLOINNGCF_964251825_17015, CLOINNGCF_964251825_10095, CLOINNGCF_964251825_10100, CLOINNGCF_964251825_19520, CLOINNGCF_964251825_05450

Subsystem: Amino Acid Metabolism